MGYG000316505.gff (ParkinsonLab/ChickenGIT_modeling): limonene degradation IV (anaerobic)
Organism: an organism or community that the file does not name
23 reactions and 2 genes.

1. 2,5-dioxopentanoate:NADP+ 5-oxidoreductase (rxn00196_c0), EC 1.2.1.3, 1.1.1.70
   H2O + NADP + 2,5-Dioxopentanoate ⇌ 2 H+ + NADPH + 2-Oxoglutarate  (cytosol)
   Genes: MGYG000316505_12_25449_26753 or MGYG000316505_7_53212_51797

2. Acetaldehyde:NAD+ oxidoreductase (rxn00506_c0), EC 1.2.1.3, 1.1.1.70
   H2O + NAD + Acetaldehyde → 2 H+ + NADH + Acetate  (cytosol)
   Genes: MGYG000316505_12_25449_26753 or MGYG000316505_7_53212_51797

3. 3-aminopropanal:NAD+ oxidoreductase (rxn00653_c0), EC 1.2.1.3, 1.1.1.70
   2 H+ + NADH + beta-Alanine ⇌ H2O + NAD + 3-Aminopropanal  (cytosol)
   Genes: MGYG000316505_12_25449_26753 or MGYG000316505_7_53212_51797

4. D-Glyceraldehyde:NAD+ oxidoreductase (rxn01286_c0), EC 1.2.1.3, 1.1.1.70
   H2O + NAD + D-Glyceraldehyde → 2 H+ + NADH + Glycerate  (cytosol)
   Genes: MGYG000316505_12_25449_26753 or MGYG000316505_7_53212_51797

5. 4-Aminobutyraldehyde:NAD+ oxidoreductase (rxn01459_c0), EC 1.2.1.3, 1.1.1.70
   H2O + NADP + 4-Aminobutanal → 2 H+ + NADPH + GABA  (cytosol)
   Genes: MGYG000316505_12_25449_26753 or MGYG000316505_7_53212_51797

6. 4-aminobutanal:NAD+ 1-oxidoreductase (rxn01851_c0), EC 1.2.1.3, 1.1.1.70
   H2O + NAD + 4-Aminobutanal → 2 H+ + NADH + GABA  (cytosol)
   Genes: MGYG000316505_12_25449_26753 or MGYG000316505_7_53212_51797

7. Indole-3-acetaldehyde:NAD+ oxidoreductase (rxn01937_c0), EC 1.2.1.3, 1.1.1.70
   H2O + NAD + Indoleacetaldehyde ⇌ 2 H+ + NADH + Indoleacetate  (cytosol)
   Genes: MGYG000316505_12_25449_26753 or MGYG000316505_7_53212_51797

8. 2-Propyn-1-al:NAD+ oxidoreductase (rxn02106_c0), EC 1.2.1.3, 1.1.1.70
   H2O + NAD + 2-Propyn-1-al ⇌ 2 H+ + NADH + Propynoate  (cytosol)
   Genes: MGYG000316505_12_25449_26753 or MGYG000316505_7_53212_51797

9. D-Glucuronolactone:NAD+ oxidoreductase (rxn02122_c0), EC 1.2.1.3, 1.1.1.70
   2 H2O + NAD + Glucurone → 3 H+ + NADH + D-Glucarate  (cytosol)
   Genes: MGYG000316505_12_25449_26753 or MGYG000316505_7_53212_51797

10. 4-Trimethylammoniobutanal:NAD+ 1-oxidoreductase (rxn02350_c0), EC 1.2.1.3, 1.1.1.70
   H2O + NAD + 4-Trimethylammoniobutanal ⇌ 2 H+ + NADH + gamma-butyrobetaine  (cytosol)
   Genes: MGYG000316505_12_25449_26753 or MGYG000316505_7_53212_51797

11. 3,4-Dihydroxyphenylacetaldehyde:NAD+ oxidoreductase (rxn02364_c0), EC 1.2.1.3, 1.1.1.70
   H2O + NAD + Protocatechuatealdehyde ⇌ 2 H+ + NADH + Homoprotocatechuate  (cytosol)
   Genes: MGYG000316505_12_25449_26753 or MGYG000316505_7_53212_51797

12. (S)-Methylmalonate semialdehyde:NAD+ oxidoreductase (rxn02729_c0), EC 1.2.1.3, 1.1.1.70
   H2O + NAD + 3-Oxo-2-methylpropanoate ⇌ 2 H+ + NADH + Methylmalonate  (cytosol)
   Genes: MGYG000316505_12_25449_26753 or MGYG000316505_7_53212_51797

13. Imidazole acetaldehyde:NAD+ oxidoreductase (rxn02853_c0), EC 1.2.1.3, 1.1.1.70
   H2O + NAD + Imidazole acetaldehyde ⇌ 2 H+ + NADH + 4-Imidazoleacetate  (cytosol)
   Genes: MGYG000316505_12_25449_26753 or MGYG000316505_7_53212_51797

14. 3alpha,7alpha-Dihydroxy-5beta-cholestan-26-al:NAD+ oxidoreductase (rxn03106_c0), EC 1.2.1.3, 1.1.1.70
   H2O + NAD + 3alpha,7alpha-Dihydroxy-5beta-cholestan-26-al ⇌ 2 H+ + NADH + 3alpha,7alpha-Dihydroxy-5beta-cholestanate  (cytosol)
   Genes: MGYG000316505_12_25449_26753 or MGYG000316505_7_53212_51797

15. 3,4-Dihydroxymandelaldehyde:NAD+ oxidoreductase (rxn03335_c0), EC 1.2.1.3, 1.1.1.70
   H2O + NAD + 3,4-Dihydroxymandelaldehyde ⇌ 2 H+ + NADH + Dihydroxymandelic acid  (cytosol)
   Genes: MGYG000316505_12_25449_26753 or MGYG000316505_7_53212_51797

16. 3-Methoxy-4-hydroxyphenylglycolaldehyde:NAD+ oxidoreductase (rxn03343_c0), EC 1.2.1.3, 1.1.1.70
   H2O + NAD + 3-Methoxy-4-hydroxyphenylglycolaldehyde ⇌ 2 H+ + NADH + Vanillylmandelic acid  (cytosol)
   Genes: MGYG000316505_12_25449_26753 or MGYG000316505_7_53212_51797

17. 5-Hydroxyindoleacetaldehyde:NAD+ oxidoreductase (rxn03354_c0), EC 1.2.1.3, 1.1.1.70
   H2O + NAD + 5-Hydroxyindoleacetaldehyde ⇌ 2 H+ + NADH + 5-Hydroxyindoleacetate  (cytosol)
   Genes: MGYG000316505_12_25449_26753 or MGYG000316505_7_53212_51797

18. N4-Acetylaminobutanal:NAD+ oxidoreductase (rxn03423_c0), EC 1.2.1.3, 1.1.1.70
   H2O + NAD + N4-Acetylaminobutanal ⇌ 2 H+ + NADH + 4-Acetamidobutanoate  (cytosol)
   Genes: MGYG000316505_12_25449_26753 or MGYG000316505_7_53212_51797

19. Chloroacetaldehyde:NAD+ oxidoreductase (rxn03598_c0), EC 1.2.1.3, 1.1.1.70
   H2O + NAD + 2-Chloroethanal ⇌ 2 H+ + NADH + Chloroacetic acid  (cytosol)
   Genes: MGYG000316505_12_25449_26753 or MGYG000316505_7_53212_51797

20. Aldehyde:NAD+ oxidoreductase (rxn04234_c0), EC 1.2.1.3, 1.1.1.70
   H2O + NAD + Perillaldehyde ⇌ 2 H+ + NADH + Perillic acid  (cytosol)
   Genes: MGYG000316505_12_25449_26753 or MGYG000316505_7_53212_51797

21. 1-octanal dehydrogenase (NAD+) (rxn09975_c0), EC 1.2.1.3, 1.1.1.70
   H2O + NAD + octanal ⇌ 2 H+ + NADH + octanoate  (cytosol)
   Genes: MGYG000316505_12_25449_26753 or MGYG000316505_7_53212_51797

22. fatty aldehyde dehydrogenase (rxn19124_c0), EC 1.2.1.3, 1.1.1.70
   H2O + NAD + 1-Octanal ⇌ 2 H+ + NADH + octanoate  (cytosol)
   Genes: MGYG000316505_12_25449_26753 or MGYG000316505_7_53212_51797

23. 3-Butyn-1-al:NAD+ oxidoreductase (rxn33160_c0), EC 1.2.1.3, 1.1.1.70
   H2O + NAD + 3-Butyn-1-al ⇌ 2 H+ + NADH + 3-Butynoate  (cytosol)
   Genes: MGYG000316505_12_25449_26753 or MGYG000316505_7_53212_51797

Genes: MGYG000316505_12_25449_26753, MGYG000316505_7_53212_51797